GCA_000018045.1 (dienerlab/2026_strain_course): pyrimidine ribonucleosides salvage III
Organism: an organism or community that the file does not name
3 reactions and 4 genes.

reaction | equation | compartment | EC | gene rule | PMID
rxn00797_c0: Uridine ribohydrolase | H2O + Uridine <-> Uracil + D-Ribose | cytosol | 3.2.2.3 | CP000822_1_2071 or CP000822_1_213 or CP000822_1_2794 or CP000822_1_2808 | -
rxn15118_c0: Uridine ribohydrolase | H2O + Uridine <-> Uracil + beta-D-Ribofuranose | cytosol | 3.2.2.3 | CP000822_1_2071 or CP000822_1_213 or CP000822_1_2794 or CP000822_1_2808 | -
rxn01541_c0: Cytidine ribohydrolase | H2O + Cytidine <-> Cytosine + D-Ribose | cytosol | 3.2.2.3 | CP000822_1_2071 or CP000822_1_213 or CP000822_1_2794 or CP000822_1_2808 | -